One subsystem of Bacillus subtilis subsp. subtilis str. 168_GCF_000009045.1.seed (wupeng1998/PEAR), a genome-scale metabolic model of Bacillus subtilis subsp. subtilis str. 168: 13 reactions and 10 genes.
The model file names no subsystems; reactions are grouped by the subsystem or pathway that their identifiers have in BiGG, VMH, KEGG or MetaCyc, so a group may be only a fragment of its pathway.

reaction | equation | compartment | EC | gene rule | PMID
CoA:apo-[acyl-carrier-protein] pantetheinephosphotransferase | CoA + apo-ACP <=> Adenosine 3-5-bisphosphate + ACP | cytosol | 2.7.8.-, 2.7.8.7 | acpS | -
ATP:pantothenate 4'-phosphotransferase | ATP + PAN => ADP + H+ + 4-phosphopantothenate | cytosol | 2.7.1.33 | coaX or coaA | -
(R)-4'-Phosphopantothenate:L-cysteine ligase | CTP + L-Cysteine + 4-phosphopantothenate => PPi + CMP + 2 H+ + (R)-4'-Phosphopantothenoyl-L-cysteine | cytosol | 6.3.2.5 | coaBC | -
N-[(R)-4'-Phosphopantothenoyl]-L-cysteine carboxy-lyase | H+ + (R)-4'-Phosphopantothenoyl-L-cysteine => CO2 + Phosphopantetheine | cytosol | 4.1.1.36 | coaBC | -
ATP:pantetheine-4'-phosphate adenylyltransferase | ATP + Phosphopantetheine => PPi + Dephospho-CoA | cytosol | 2.7.7.3 | coaD | -
ATP:dephospho-CoA 3'-phosphotransferase | ATP + Dephospho-CoA => ADP + CoA + H+ | cytosol | 2.7.1.24 | coaE | -
(R)-4'-Phosphopantothenate:L-cysteine ligase | ATP + L-Cysteine + 4-phosphopantothenate => PPi + AMP + 2 H+ + (R)-4'-Phosphopantothenoyl-L-cysteine | cytosol | 6.3.2.5, 6.3.2.51 | coaBC | -
ATP:pantothenate 4'-phosphotransferase | ATP + N-Pantothenoylcysteine => ADP + H+ + (R)-4'-Phosphopantothenoyl-L-cysteine | cytosol | 2.7.1.33 | coaX | -
(R)-Pantoate:NADP+ 2-oxidoreductase | NADP + Pantoate <=> NADPH + H+ + 2-Dehydropantoate | cytosol | 1.1.1.169 | panE or panE | -
5,10-Methylenetetrahydrofolate:3-methyl-2-oxobutanoate hydroxymethyltransferase | H2O + 3-Methyl-2-oxobutanoate + 5-10-Methylenetetrahydrofolate <=> Tetrahydrofolate + 2-Dehydropantoate | cytosol | 2.1.2.11 | panB | -
ATP:pantothenate 4'-phosphotransferase | ATP + Pantetheine => ADP + H+ + Phosphopantetheine | cytosol | 2.7.1.33, 2.7.1.34 | coaX or coaA | -
2,3-Dihydroxy-3-methylbutanoate:NADP+ oxidoreductase (isomerizing) | NADPH + H+ + ALCTT <=> NADP + 2,3-Dihydroxy-isovalerate | cytosol | 1.1.1.86 | ilvC | -
2,3-Dihydroxy-3-methylbutanoate hydro-lyase | 2,3-Dihydroxy-isovalerate => H2O + 3-Methyl-2-oxobutanoate | cytosol | 4.2.1.9 | ilvD | -

Subsystem: Pantothenate and CoA biosynthesis